Pathway: Acarbose and validamycin biosynthesis - Bacillus mycoides ATCC 6462
KEGG pathway bmyo00525
Organism: Bacillus mycoides ATCC 6462 (Prokaryotes > Bacteria > Bacilli > Bacillus)
The steps and any description are KEGG's general ones. This genome's genes are matched to them by orthology.
Class: Metabolism > Biosynthesis of other secondary metabolites

## Reactions
D-Glucose 1-phosphate => dTDP-glucose. dTTP + D-Glucose 1-phosphate <=> Diphosphate + dTDP-glucose (R02328, EC 2.7.7.24). Catalysed by glucose-1-phosphate thymidylyltransferase: BG05_4681.
dTDP-glucose => dTDP-4-oxo-6-deoxy-D-glucose. dTDP-glucose <=> dTDP-4-oxo-6-deoxy-D-glucose + H2O (R06513, EC 4.2.1.46). Catalysed by dTDP-glucose 4,6-dehydratase: rfbB (BG05_4679).

## Compounds on the reference map, across all species
D-Glucose 1-phosphate; dTDP-glucose; dTDP-4-amino-4,6-dideoxy-D-glucose; Acarbose; dTDP-4-oxo-6-deoxy-D-glucose; Validamycin A; 2-epi-5-epi-Valiolone; 2-epi-5-epi-Valiolone 7-phosphate; 5-epi-Valiolone 7-phosphate; 5-epi-Valiolone; 2-Keto-5-epi-valiolone; Valienone; Valienone 7-phosphate; Salbostatin; Cetoniacytone A; Validoxylamine A; alpha-D-Sedoheptulopyranose 7-phosphate; Acarbose 7IV-phosphate; 5-epi-Valiolol 7-phosphate; 1-epi-Valienol 7-phosphate; 1,7-Diphospho-1-epi-valienol; NDP-1-epi-valienol 7-phosphate; dTDP-acarviose-7-phosphate; 1-epi-Valienol 1-phosphate; NDP-1-epi-valienol; Salbostatin 6'-phosphate; Validamine 7-phosphate; Validone 7-phosphate; Validoxylamine A 7'-phosphate; 2-Amino-5-epi-valiolone; 2-Aminovalienone; Cetoniacytone B; Validamycin B; Valienol 1-phosphate; GDP-valienol; Valienol 7-phosphate

## Related pathways
Pentose phosphate pathway; Amino sugar and nucleotide sugar metabolism
